One subsystem of 328812.0 (lanl/friendlyNets), a genome-scale metabolic model of Parabacteroides goldsteinii: 18 reactions and 16 genes.
The model file names no subsystems; reactions are grouped by the subsystem or pathway that their identifiers have in BiGG, VMH, KEGG or MetaCyc, so a group may be only a fragment of its pathway.

1. ATP:shikimate 3-phosphotransferase, EC 2.7.1.71
   Shikimate + ATP => 3-phosphoshikimate + ADP + H+  (cytosol)
   Genes: UBD73651.1

2. Phosphoenolpyruvate:3-phosphoshikimate 5-O-(1-carboxyvinyl)-transferase, EC 2.5.1.19
   Phosphoenolpyruvate + 3-phosphoshikimate <=> Phosphate + 5-O--1-Carboxyvinyl-3-phosphoshikimate  (cytosol)
   Genes: UBD74177.1

3. 5-O-(1-Carboxyvinyl)-3-phosphoshikimate phosphate-lyase (chorismate-forming), EC 4.2.3.5
   5-O--1-Carboxyvinyl-3-phosphoshikimate => Phosphate + Chorismate  (cytosol)
   Genes: UBD72769.1

4. Chorismate pyruvate-lyase (amino-accepting), EC 4.1.3.27
   Chorismate + L-Glutamine => Anthranilate + Pyruvate + L-Glutamate + H+  (cytosol)
   Genes: UBD75579.1 and UBD75578.1

5. N-(5-Phospho-D-ribosyl)anthranilate:pyrophosphate phosphoribosyl-transferase, EC 2.4.2.18
   Anthranilate + PRPP => PPi + H+ + N-5-phosphoribosyl-anthranilate  (cytosol)
   Genes: UBD75577.1

6. N-(5-Phospho-beta-D-ribosyl)anthranilate ketol-isomerase, EC 5.3.1.24
   N-5-phosphoribosyl-anthranilate <=> 1-(2-carboxyphenylamino)-1-deoxyribulose 5-phosphate  (cytosol)
   Genes: UBD75575.1

7. 1-(2-Carboxyphenylamino)-1-deoxy-D-ribulose-5-phosphate carboxy-lyase(cyclizing), EC 4.1.1.48
   H+ + 1-(2-carboxyphenylamino)-1-deoxyribulose 5-phosphate => H2O + CO2 + Indoleglycerol phosphate  (cytosol)
   Genes: UBD75576.1

8. (1S,2R)-1-C-(indol-3-yl)glycerol 3-phosphate D-glyceraldehyde-3-phosphate-lyase, EC 4.1.2.8, 4.2.1.20
   Indoleglycerol phosphate <=> Glyceraldehyde3-phosphate + indol  (cytosol)
   Genes: UBD75580.1 and UBD75574.1

9. L-serine hydro-lyase (adding indole; L-tryptophan-forming), EC 4.2.1.122, 4.2.1.20
   L-Serine + indol => L-Tryptophan + H2O  (cytosol)
   Genes: UBD75580.1 and UBD75574.1

10. Chorismate pyruvatemutase, EC 5.4.99.5
   Chorismate => Prephenate  (cytosol)
   Genes: UBD77231.1 or UBD77233.1

11. Prephenate:NAD+ oxidoreductase(decarboxylating), EC 1.3.1.12
   Prephenate + NAD => p-hydroxyphenylpyruvate + NADH + CO2  (cytosol)
   Genes: UBD77234.1 or UBD74177.1

12. Prephenate:NADP+ oxidoreductase(decarboxylating), EC 1.3.1.13
   NADP + Prephenate => NADPH + CO2 + p-hydroxyphenylpyruvate  (cytosol)
   Genes: UBD77234.1

13. prephenate hydro-lyase (decarboxylating; phenylpyruvate-forming), EC 4.2.1.51, 4.2.1.91
   H+ + Prephenate => Phenylpyruvate + H2O + CO2  (cytosol)
   Genes: UBD77231.1 or UBD77233.1

14. chorismate pyruvate-lyase (amino-accepting; anthranilate-forming), EC 4.1.3.27
   NH3 + Chorismate => H2O + Pyruvate + H+ + Anthranilate  (cytosol)
   Genes: UBD75579.1 and UBD75578.1

15. Shikimate:NADP+ 3-oxidoreductase, EC 1.1.1.25, 1.1.1.282
   NADP + Shikimate <=> 3-Dehydroshikimate + NADPH + H+  (cytosol)
   Genes: UBD75256.1

16. Phosphoenolpyruvate:D-erythrose-4-phosphate C-(1-carboxyvinyl)transferase (phosphate hydrolysing, 2-carboxy-2-oxoethyl-forming), EC 2.5.1.54, 4.1.2.15
   H2O + Phosphoenolpyruvate + D-Erythrose4-phosphate => Phosphate + DAHP  (cytosol)
   Genes: UBD77233.1

17. 2-Dehydro-3-deoxy-D-arabino-heptonate 7-phosphate phosphate-lyase (cyclyzing), EC 4.2.3.4
   DAHP => 5-Dehydroquinate + Phosphate  (cytosol)
   Genes: UBD74519.1

18. 3-Dehydroquinate hydro-lyase, EC 4.2.1.10
   5-Dehydroquinate => H2O + 3-Dehydroshikimate  (cytosol)
   Genes: UBD74288.1

Genes: UBD75580.1, UBD75574.1, UBD73651.1, UBD77234.1, UBD74177.1, UBD74519.1, UBD75579.1, UBD75578.1, UBD77231.1, UBD77233.1, UBD75256.1, UBD72769.1, UBD75575.1, UBD75577.1, UBD74288.1, UBD75576.1

Subsystem: Phenylalanine, tyrosine and tryptophan biosynthesis